Glutathione metabolism in Streptococcus pneumoniae 7533 05
Subsystem of AGORA2 Streptococcus pneumoniae 7533 05, a genome-scale metabolic model of Streptococcus pneumoniae 7533 05, version 2.01. It holds 5 reactions and 3 genes.

- L-cysteinylglycine + H2O → L-cysteine + Glycine in the cytosol. Alanyl Aminopeptidase (Cys-Gly) (EC 3.4.11.1, 3.4.11.2, 3.4.11.23, 3.4.13.-, 3.4.13.18), encoded by CN20_RS08470 or CN20_RS04530. Rhea 28786; KEGG R00899; MetaNetX MNXR95828.
- ATP + L-cysteine + L-glutamate → ADP + gamma-L-Glutamyl-L-cysteine + H+ + phosphate in the cytosol. Gamma-Glutamylcysteine Synthetase (EC 6.3.2.2), no gene assigned. Rhea 13288; KEGG R00894; MetaNetX MNXR100074.
- ATP + gamma-L-Glutamyl-L-cysteine + Glycine → ADP + Reduced glutathione + H+ + phosphate in the cytosol. Glutathione Synthetase (EC 6.3.2.3), no gene assigned. Rhea 13560; KEGG R00497; MetaNetX MNXR100450.
- 2 Reduced glutathione + NADP+ ⇌ Oxidized glutathione + H+ + NADPH in the cytosol. glutathione disulfide reductase (EC 1.8.1.7), encoded by CN20_RS07065. MetaNetX MNXR2826.
- L-cysteinylglycine + L-glutamate → Reduced glutathione + H2O in the cytosol. Gamma-glutamyltransferase (EC 2.3.2.2), no gene assigned. MetaNetX MNXR31648.

Genes: CN20_RS08470, CN20_RS04530, CN20_RS07065